# Metabolic pathways - Legionella clemsonensis (part 3 of 6)
KEGG pathway lcd01100
Organism: Legionella clemsonensis (Prokaryotes > Bacteria > other Gammaproteobacteria > Legionella)
Projected from a reference pathway through KEGG orthologs, so not all of it need apply to this organism.

## Lipoic acid biosynthesis, plants and bacteria, octanoyl-ACP => dihydrolipoyl-E2/H (module M00881, complete in this genome)
(2) [Lipoyl-carrier protein E2]-N6-octanoyl-L-lysine <=> Enzyme N6-(dihydrolipoyl)lysine. [Lipoyl-carrier protein E2]-N6-octanoyl-L-lysine + [Fe-S] cluster scaffold protein carrying a [4Fe-4S]2+ cluster + 2 S-Adenosyl-L-methionine + 2 Reduced [2Fe-2S] ferredoxin + 8 H+ <=> Enzyme N6-(dihydrolipoyl)lysine + [Fe-S] cluster scaffold protein + 2 Hydrogen sulfide + 4 Fe2+ + 2 L-Methionine + 2 5'-Deoxyadenosine + 2 Oxidized [2Fe-2S] ferredoxin (R12423, EC 2.8.1.8). Catalysed by lipoyl synthase: lipA (clem_09545).
(3) From the substrate of step 1: Octanoyl-[acp] <=> [Glycine cleavage system H]-N6-octanoyl-L-lysine. Octanoyl-[acp] + Glycine cleavage system H <=> [Glycine cleavage system H]-N6-octanoyl-L-lysine + Acyl-carrier protein (R12428, EC 2.3.1.181). Catalysed by lipoyl(octanoyl) transferase: lipB.
(4) [Glycine cleavage system H]-N6-octanoyl-L-lysine <=> Dihydrolipoylprotein. [Glycine cleavage system H]-N6-octanoyl-L-lysine + [Fe-S] cluster scaffold protein carrying a [4Fe-4S]2+ cluster + 2 S-Adenosyl-L-methionine + 2 Reduced [2Fe-2S] ferredoxin + 8 H+ <=> Dihydrolipoylprotein + [Fe-S] cluster scaffold protein + 2 Hydrogen sulfide + 4 Fe2+ + 2 L-Methionine + 2 5'-Deoxyadenosine + 2 Oxidized [2Fe-2S] ferredoxin (R12424, EC 2.8.1.8). Catalysed by lipoyl synthase: lipA.

## UDP-Glc biosynthesis, Glc => UDP-Glc (module M00549, complete in this genome)
(1) alpha-D-Glucose <=> alpha-D-Glucose 6-phosphate. Reaction R01786 (glk), as in step 1 of module M00001.
(2) alpha-D-Glucose 6-phosphate <=> D-Glucose 1-phosphate. D-Glucose 1-phosphate <=> alpha-D-Glucose 6-phosphate (R00959, EC 5.4.2.2). Catalysed by phosphomannomutase / phosphoglucomutase: algC_1 (clem_05275), algC_2 (clem_12820).
(3) D-Glucose 1-phosphate <=> UDP-glucose. UTP + D-Glucose 1-phosphate <=> Diphosphate + UDP-glucose (R00289, EC 2.7.7.9). Catalysed by UTP--glucose-1-phosphate uridylyltransferase: gtaB (clem_00975), galU (clem_04485).

## Pyruvate oxidation, pyruvate => acetyl-CoA (module M00307, complete in this genome)
(1) Pyruvate + Thiamin diphosphate => 2-(alpha-Hydroxyethyl)thiamine diphosphate. Pyruvate + Thiamin diphosphate <=> 2-(alpha-Hydroxyethyl)thiamine diphosphate + CO2 (R00014, EC 1.2.4.1, 2.2.1.6). Catalysed by pyruvate dehydrogenase E1 component: aceE (clem_05685); acetolactate synthase I/II/III large subunit: alsS_1 (clem_02125), alsS_2 (clem_13030).
(2) 2-(alpha-Hydroxyethyl)thiamine diphosphate + Enzyme N6-(lipoyl)lysine <=> [Dihydrolipoyllysine-residue acetyltransferase] S-acetyldihydrolipoyllysine + Thiamin diphosphate (R03270, EC 1.2.4.1). Catalysed by pyruvate dehydrogenase E1 component: aceE.
(3) [Dihydrolipoyllysine-residue acetyltransferase] S-acetyldihydrolipoyllysine => Acetyl-CoA + Enzyme N6-(dihydrolipoyl)lysine. Acetyl-CoA + Enzyme N6-(dihydrolipoyl)lysine <=> CoA + [Dihydrolipoyllysine-residue acetyltransferase] S-acetyldihydrolipoyllysine (R02569, EC 2.3.1.12). Catalysed by pyruvate dehydrogenase E2 component (dihydrolipoyllysine-residue acetyltransferase): aceF (clem_05690).
  Alternative to steps 1-3: Pyruvate <=> Acetyl-CoA. Pyruvate + CoA + NAD+ <=> Acetyl-CoA + CO2 + NADH + H+ (R00209, EC 1.2.1.104). Catalysed by pyruvate dehydrogenase E1 component: aceE; dihydrolipoyl dehydrogenase: lpdA; pyruvate dehydrogenase E2 component (dihydrolipoyllysine-residue acetyltransferase): aceF. Alternatively: 2 Reduced ferredoxin + Acetyl-CoA + CO2 + 2 H+ <=> 2 Oxidized ferredoxin + Pyruvate + CoA (R01196, EC 1.2.7.11). Catalysed by 2-oxoglutarate/2-oxoacid ferredoxin oxidoreductase subunit alpha: korA; 2-oxoglutarate/2-oxoacid ferredoxin oxidoreductase subunit beta: korB.
(4) Enzyme N6-(dihydrolipoyl)lysine <=> Enzyme N6-(lipoyl)lysine. Reaction R07618 (lpdA), as in step 6 of module M00009.

## Phosphatidylethanolamine (PE) biosynthesis, PA => PS => PE (module M00093, complete in this genome)
(1) Phosphatidate <=> CDP-diacylglycerol. CTP + Phosphatidate <=> Diphosphate + CDP-diacylglycerol (R01799, EC 2.7.7.41). Catalysed by phosphatidate cytidylyltransferase: cdsA (clem_11965).
(2) CDP-diacylglycerol <=> Phosphatidylserine. CDP-diacylglycerol + L-Serine <=> CMP + Phosphatidylserine (R01800, EC 2.7.8.8). Catalysed by CDP-diacylglycerol---serine O-phosphatidyltransferase: clem_12080.
(3) Phosphatidylserine <=> Phosphatidylethanolamine. Phosphatidylserine <=> Phosphatidylethanolamine + CO2 (R02055, EC 4.1.1.65). Catalysed by phosphatidylserine decarboxylase: psd (clem_00315).

## CMP-Leg5Ac7Ac biosynthesis, UDP-BacNAc4NAc => CMP-Leg5Ac7Ac (module M01011, complete in this genome)
(1) UDP-N,N'-diacetylbacillosamine <=> 2,4-Diacetamido-2,4,6-trideoxy-D-mannopyranose. UDP-N,N'-diacetylbacillosamine + H2O <=> UDP + 2,4-Diacetamido-2,4,6-trideoxy-D-mannopyranose (R10187, EC 3.2.1.184). Catalysed by GDP/UDP-N,N'-diacetylbacillosamine 2-epimerase (hydrolysing): clem_09450.
(2) 2,4-Diacetamido-2,4,6-trideoxy-D-mannopyranose <=> N,N'-Diacetyllegionaminate. 2,4-Diacetamido-2,4,6-trideoxy-D-mannopyranose + Phosphoenolpyruvate + H2O <=> N,N'-Diacetyllegionaminate + Orthophosphate (R10304, EC 2.5.1.101). Catalysed by N,N'-diacetyllegionaminate synthase: neuB_2 (clem_09455).
(3) N,N'-Diacetyllegionaminate <=> CMP-N,N'-diacetyllegionaminate. CTP + N,N'-Diacetyllegionaminate <=> CMP-N,N'-diacetyllegionaminate + Diphosphate (R10182, EC 2.7.7.82). Catalysed by CMP-N,N'-diacetyllegionaminic acid synthase: neuA_1 (clem_09295).

## GDP-Man biosynthesis, Fru-6P => GDP-Man (module M01000, complete in this genome)
(1) D-Fructose 6-phosphate <=> D-Mannose 6-phosphate. D-Mannose 6-phosphate <=> D-Fructose 6-phosphate (R00772, EC 5.3.1.8). Catalysed by mannose-1-phosphate guanylyltransferase / mannose-6-phosphate isomerase: algA (clem_09540).
(2) D-Mannose 6-phosphate <=> D-Mannose 1-phosphate (R01818, EC 5.4.2.8). Catalysed by phosphomannomutase / phosphoglucomutase: algC_1, algC_2.
(3) D-Mannose 1-phosphate <=> GDP-mannose. GTP + D-Mannose 1-phosphate <=> Diphosphate + GDP-mannose (R00885, EC 2.7.7.13). Catalysed by mannose-1-phosphate guanylyltransferase / mannose-6-phosphate isomerase: algA.

## C10-C20 isoprenoid biosynthesis, bacteria (module M00364, complete in this genome)
(1) Dimethylallyl diphosphate + Isopentenyl diphosphate <=> Geranyl diphosphate. Dimethylallyl diphosphate + Isopentenyl diphosphate <=> Diphosphate + Geranyl diphosphate (R01658, EC 2.5.1.1). Catalysed by farnesyl diphosphate synthase: clem_11825.
(2) Geranyl diphosphate + Isopentenyl diphosphate <=> trans,trans-Farnesyl diphosphate. Geranyl diphosphate + Isopentenyl diphosphate <=> Diphosphate + trans,trans-Farnesyl diphosphate (R02003, EC 2.5.1.10). Catalysed by farnesyl diphosphate synthase: clem_11825.
(3) trans,trans-Farnesyl diphosphate + Isopentenyl diphosphate <=> Geranylgeranyl diphosphate. Reaction R02061. No gene is listed for this step.

## Glutathione biosynthesis, glutamate => glutathione (module M00118, complete in this genome)
(1) L-Glutamate <=> gamma-L-Glutamyl-L-cysteine. ATP + L-Glutamate + L-Cysteine <=> ADP + Orthophosphate + gamma-L-Glutamyl-L-cysteine (R00894, EC 6.3.2.2). Catalysed by glutamate---cysteine ligase: clem_11150; glutamate---cysteine ligase / carboxylate-amine ligase: ybdK_1 (clem_00010), ybdK_2 (clem_09780).
(2) gamma-L-Glutamyl-L-cysteine <=> Glutathione. ATP + gamma-L-Glutamyl-L-cysteine + Glycine <=> ADP + Orthophosphate + Glutathione (R00497, EC 6.3.2.3). Catalysed by glutathione synthase: gshB (clem_11145).

## Phosphate acetyltransferase-acetate kinase pathway, acetyl-CoA => acetate (module M00579, complete in this genome)
(1) Acetyl-CoA <=> Acetyl phosphate. Acetyl-CoA + Orthophosphate <=> CoA + Acetyl phosphate (R00230, EC 2.3.1.8). Catalysed by phosphate acetyltransferase: pta (clem_06510).
(2) Acetyl phosphate <=> Acetate. ATP + Acetate <=> ADP + Acetyl phosphate (R00315, EC 2.7.2.1). Catalysed by acetate kinase: ackA (clem_06505).

## Proline degradation, proline => glutamate (module M00970, complete in this genome)
(1) L-Proline <=> (S)-1-Pyrroline-5-carboxylate. L-Proline + Quinone <=> (S)-1-Pyrroline-5-carboxylate + Hydroquinone (R01253, EC 1.5.5.2). Catalysed by RHH-type transcriptional regulator, proline utilization regulon repressor / proline dehydrogenase / delta 1-pyrroline-5-carboxylate dehydrogenase: putA (clem_07595).
(2) (S)-1-Pyrroline-5-carboxylate <=> L-Glutamate 5-semialdehyde. L-Glutamate 5-semialdehyde <=> (S)-1-Pyrroline-5-carboxylate + H2O (R03314). Non-enzymatic.
(3) L-Glutamate 5-semialdehyde <=> L-Glutamate. L-Glutamate 5-semialdehyde + NADP+ + H2O <=> L-Glutamate + NADPH + H+ (R13148, EC 1.2.1.88). Catalysed by RHH-type transcriptional regulator, proline utilization regulon repressor / proline dehydrogenase / delta 1-pyrroline-5-carboxylate dehydrogenase: putA.

## UDP-GlcA/GalA biosynthesis, UDP-Glc => UDP-GlcA => UDP-GalA (module M00999, complete in this genome)
(1) UDP-glucose <=> UDP-glucuronate. UDP-glucose + H2O + 2 NAD+ <=> UDP-glucuronate + 2 NADH + 2 H+ (R00286, EC 1.1.1.22). Catalysed by UDPglucose 6-dehydrogenase: ywqF_1 (clem_01030), ywqF_2 (clem_04480).
(2) UDP-glucuronate <=> UDP-D-galacturonate (R01385, EC 5.1.3.6). Catalysed by UDP-glucuronate 4-epimerase: rffG (clem_04965).

## Tetrahydrofolate biosynthesis, GTP => THF (module M00126, partly present)
(1) GTP <=> Formamidopyrimidine nucleoside triphosphate. Reaction R00428 (folE), as in step 1 of module M00988.
(2) Formamidopyrimidine nucleoside triphosphate <=> 2,5-Diaminopyrimidine nucleoside triphosphate. Reaction R05046 (folE), as in step 2 of module M00988.
(3) 2,5-Diaminopyrimidine nucleoside triphosphate <=> 2,5-Diamino-6-(5'-triphosphoryl-3',4'-trihydroxy-2'-oxopentyl)-amino-4-oxopyrimidine. Reaction R05048 (folE), as in step 3 of module M00988.
(4) 2,5-Diamino-6-(5'-triphosphoryl-3',4'-trihydroxy-2'-oxopentyl)-amino-4-oxopyrimidine <=> 7,8-Dihydroneopterin 3'-triphosphate. Reaction R04639 (folE), as in step 4 of module M00988.
(5) 7,8-Dihydroneopterin 3'-triphosphate <=> Dihydroneopterin phosphate. Reaction R04638. No gene is listed for this step.
(6) Dihydroneopterin phosphate <=> 7,8-Dihydroneopterin. Reaction R04621. No gene is listed for this step.
(7) 7,8-Dihydroneopterin <=> 6-(Hydroxymethyl)-7,8-dihydropterin. 7,8-Dihydroneopterin <=> Glycolaldehyde + 6-(Hydroxymethyl)-7,8-dihydropterin (R03504, EC 4.1.2.25). Catalysed by 7,8-dihydroneopterin aldolase/epimerase/oxygenase: folB (clem_11700).
(8) 6-(Hydroxymethyl)-7,8-dihydropterin <=> 6-Hydroxymethyl-7,8-dihydropterin diphosphate. ATP + 6-(Hydroxymethyl)-7,8-dihydropterin <=> AMP + 6-Hydroxymethyl-7,8-dihydropterin diphosphate (R03503, EC 2.7.6.3). Catalysed by 2-amino-4-hydroxy-6-hydroxymethyldihydropteridine diphosphokinase: folK (clem_06470).
(9) From the product of step 7: 6-(Hydroxymethyl)-7,8-dihydropterin <=> Dihydropteroate. 6-(Hydroxymethyl)-7,8-dihydropterin + 4-Aminobenzoate <=> Dihydropteroate + H2O (R03066, EC 2.5.1.15). Catalysed by dihydropteroate synthase: folP (clem_01410).
(10) From the product of step 8: 6-Hydroxymethyl-7,8-dihydropterin diphosphate <=> Dihydropteroate. 6-Hydroxymethyl-7,8-dihydropterin diphosphate + 4-Aminobenzoate <=> Diphosphate + Dihydropteroate (R03067, EC 2.5.1.15). Catalysed by dihydropteroate synthase: folP.
(11) Dihydropteroate <=> Dihydrofolate. ATP + Dihydropteroate + L-Glutamate <=> ADP + Orthophosphate + Dihydrofolate (R02237, EC 6.3.2.12, 6.3.2.17). Catalysed by dihydrofolate synthase / folylpolyglutamate synthase: folC (clem_06030).
(12) Dihydrofolate <=> Tetrahydrofolate. Tetrahydrofolate + NAD+ <=> Dihydrofolate + NADH + H+ (R00936, EC 1.5.1.3). Catalysed by dihydrofolate reductase: dhfrIII (clem_13575). Alternatively: Tetrahydrofolate + NADP+ <=> Dihydrofolate + NADPH + H+ (R00939, EC 1.5.1.3). Catalysed by dihydrofolate reductase: dhfrIII.

## Reductive citrate cycle (Arnon-Buchanan cycle) (module M00173, partly present)
(1) Acetyl-CoA <=> Pyruvate. Reaction R01196 (korA, korB), as in the alternative to steps 1-3 of module M00307.
(2) Pyruvate <=> Phosphoenolpyruvate. ATP + Pyruvate + H2O <=> AMP + Phosphoenolpyruvate + Orthophosphate (R00199, EC 2.7.9.2). Catalysed by pyruvate, water dikinase: ppsA_2 (clem_09150).
(3) Phosphoenolpyruvate <=> Oxaloacetate. Reaction R00345. No gene is listed for this step.
  Alternative to steps 2-3: Pyruvate <=> Oxaloacetate. ATP + Pyruvate + HCO3- <=> ADP + Orthophosphate + Oxaloacetate (R00344, EC 6.4.1.1). Catalysed by pyruvate carboxylase subunit A: cfiB (clem_01600); pyruvate carboxylase subunit B: cfiA (clem_12125).
(4) Oxaloacetate <=> (S)-Malate. Reaction R00342 (mdh_2), as in step 10 of module M00009.
(5) (S)-Malate <=> Fumarate. Reaction R01082 (fumC), as in step 9 of module M00009.
(6) Fumarate <=> Succinate. Reaction R02164 (sdhA, sdhB, sdhC, sdhD), as in step 8 of module M00009.
(7) Succinate <=> Succinyl-CoA. Reaction R00405 (sucD, sucC), as in step 7 of module M00009.
(8) Succinyl-CoA <=> 2-Oxoglutarate. Reaction R01197 (korA, korB), as in the alternative to steps 4-5 of module M00009.
(9) 2-Oxoglutarate <=> Isocitrate. Reaction R00267 (icd), as in step 3 of module M00009.
(10) Isocitrate <=> cis-Aconitate. Reaction R01900 (acnA), as in step 2 of module M00009.
(11) cis-Aconitate <=> Citrate. Reaction R01325 (acnA), as in step 2 of module M00009.
(12) Citrate <=> (3S)-Citryl-CoA. Reaction R01322. No gene is listed for this step.
(13) (3S)-Citryl-CoA <=> Oxaloacetate + Acetyl-CoA. Reaction R00354. No gene is listed for this step.

## De novo purine biosynthesis, PRPP + glutamine => IMP (module M00048, partly present)
(1) 5-Phospho-alpha-D-ribose 1-diphosphate + L-Glutamine <=> 5-Phosphoribosylamine. 5-Phosphoribosylamine + Diphosphate + L-Glutamate <=> L-Glutamine + 5-Phospho-alpha-D-ribose 1-diphosphate + H2O (R01072, EC 2.4.2.14). Catalysed by amidophosphoribosyltransferase: purF (clem_11555).
(2) 5-Phosphoribosylamine <=> 5'-Phosphoribosylglycinamide. ATP + 5-Phosphoribosylamine + Glycine <=> ADP + Orthophosphate + 5'-Phosphoribosylglycinamide (R04144, EC 6.3.4.13). Catalysed by phosphoribosylamine---glycine ligase: purD (clem_11560).
(3) 5'-Phosphoribosylglycinamide <=> 5'-Phosphoribosyl-N-formylglycinamide. 10-Formyltetrahydrofolate + 5'-Phosphoribosylglycinamide <=> Tetrahydrofolate + 5'-Phosphoribosyl-N-formylglycinamide (R04325, EC 2.1.2.2). Catalysed by phosphoribosylglycinamide formyltransferase 1: purN (clem_11565).
(4) 5'-Phosphoribosyl-N-formylglycinamide <=> 2-(Formamido)-N1-(5'-phosphoribosyl)acetamidine. ATP + 5'-Phosphoribosyl-N-formylglycinamide + L-Glutamine + H2O <=> ADP + Orthophosphate + 2-(Formamido)-N1-(5'-phosphoribosyl)acetamidine + L-Glutamate (R04463, EC 6.3.5.3). Catalysed by phosphoribosylformylglycinamidine synthase subunit PurQ / glutaminase: purQ (clem_11545); phosphoribosylformylglycinamidine synthase subunit PurL: purL (clem_11535).
(5) 2-(Formamido)-N1-(5'-phosphoribosyl)acetamidine <=> Aminoimidazole ribotide. ATP + 2-(Formamido)-N1-(5'-phosphoribosyl)acetamidine <=> ADP + Orthophosphate + Aminoimidazole ribotide (R04208, EC 6.3.3.1). Catalysed by phosphoribosylformylglycinamidine cyclo-ligase: purM (clem_11540).
(6) Aminoimidazole ribotide <=> 5-Carboxyamino-1-(5-phospho-D-ribosyl)imidazole. Reaction R07404. No gene is listed for this step.
(7) 5-Carboxyamino-1-(5-phospho-D-ribosyl)imidazole <=> 1-(5-Phospho-D-ribosyl)-5-amino-4-imidazolecarboxylate (R07405, EC 5.4.99.18). Catalysed by 5-(carboxyamino)imidazole ribonucleotide mutase: purE_1 (clem_11570), purE_2 (clem_11600).
(8) 1-(5-Phospho-D-ribosyl)-5-amino-4-imidazolecarboxylate <=> 1-(5'-Phosphoribosyl)-5-amino-4-(N-succinocarboxamide)-imidazole. ATP + 1-(5-Phospho-D-ribosyl)-5-amino-4-imidazolecarboxylate + L-Aspartate <=> ADP + Orthophosphate + 1-(5'-Phosphoribosyl)-5-amino-4-(N-succinocarboxamide)-imidazole (R04591, EC 6.3.2.6). Catalysed by phosphoribosylaminoimidazole-succinocarboxamide synthase: purC (clem_11550).
(9) 1-(5'-Phosphoribosyl)-5-amino-4-(N-succinocarboxamide)-imidazole <=> 1-(5'-Phosphoribosyl)-5-amino-4-imidazolecarboxamide. 1-(5'-Phosphoribosyl)-5-amino-4-(N-succinocarboxamide)-imidazole <=> Fumarate + 1-(5'-Phosphoribosyl)-5-amino-4-imidazolecarboxamide (R04559, EC 4.3.2.2). Catalysed by adenylosuccinate lyase: purB.
(10) 1-(5'-Phosphoribosyl)-5-amino-4-imidazolecarboxamide <=> 1-(5'-Phosphoribosyl)-5-formamido-4-imidazolecarboxamide. 10-Formyltetrahydrofolate + 1-(5'-Phosphoribosyl)-5-amino-4-imidazolecarboxamide <=> Tetrahydrofolate + 1-(5'-Phosphoribosyl)-5-formamido-4-imidazolecarboxamide (R04560, EC 2.1.2.3). Catalysed by phosphoribosylaminoimidazolecarboxamide formyltransferase / IMP cyclohydrolase: purH (clem_12155).
(11) 1-(5'-Phosphoribosyl)-5-formamido-4-imidazolecarboxamide <=> IMP. IMP + H2O <=> 1-(5'-Phosphoribosyl)-5-formamido-4-imidazolecarboxamide (R01127, EC 3.5.4.10). Catalysed by phosphoribosylaminoimidazolecarboxamide formyltransferase / IMP cyclohydrolase: purH.

## KDO2-lipid A biosynthesis, Raetz pathway, LpxL-LpxM type (module M00060, partly present)
(1) UDP-N-acetyl-alpha-D-glucosamine <=> UDP-3-O-(3-hydroxytetradecanoyl)-N-acetylglucosamine. (3R)-3-Hydroxytetradecanoyl-[acyl-carrier protein] + UDP-N-acetyl-alpha-D-glucosamine <=> Acyl-carrier protein + UDP-3-O-(3-hydroxytetradecanoyl)-N-acetylglucosamine (R04567, EC 2.3.1.129). Catalysed by UDP-N-acetylglucosamine acyltransferase: lpxA (clem_11935).
(2) UDP-3-O-(3-hydroxytetradecanoyl)-N-acetylglucosamine <=> UDP-3-O-(3-hydroxytetradecanoyl)-D-glucosamine. UDP-3-O-(3-hydroxytetradecanoyl)-N-acetylglucosamine + H2O <=> UDP-3-O-(3-hydroxytetradecanoyl)-D-glucosamine + Acetate (R04587, EC 3.5.1.108). Catalysed by UDP-3-O-[3-hydroxymyristoyl] N-acetylglucosamine deacetylase: lpxC (clem_01925).
(3) UDP-3-O-(3-hydroxytetradecanoyl)-D-glucosamine <=> UDP-2,3-bis(3-hydroxytetradecanoyl)glucosamine. UDP-3-O-(3-hydroxytetradecanoyl)-D-glucosamine + (3R)-3-Hydroxytetradecanoyl-[acyl-carrier protein] <=> UDP-2,3-bis(3-hydroxytetradecanoyl)glucosamine + Acyl-carrier protein (R04550, EC 2.3.1.191). Catalysed by UDP-3-O-[3-hydroxymyristoyl] glucosamine N-acyltransferase: lpxD_1 (clem_11945), lpxD_2 (clem_14120).
(4) UDP-2,3-bis(3-hydroxytetradecanoyl)glucosamine <=> Lipid X. UDP-2,3-bis(3-hydroxytetradecanoyl)glucosamine + H2O <=> UMP + Lipid X (R04549, EC 3.6.1.54). Catalysed by UDP-2,3-diacylglucosamine hydrolase: lpxH (clem_07005).
(5) UDP-2,3-bis(3-hydroxytetradecanoyl)glucosamine + Lipid X <=> Lipid A disaccharide. UDP-2,3-bis(3-hydroxytetradecanoyl)glucosamine + Lipid X <=> UDP + Lipid A disaccharide (R04606, EC 2.4.1.182). Catalysed by lipid-A-disaccharide synthase: lpxB (clem_06195).
(6) Lipid A disaccharide <=> 2,3,2'3'-Tetrakis(3-hydroxytetradecanoyl)-D-glucosaminyl-1,6-beta-D-glucosamine 1,4'-bisphosphate. ATP + Lipid A disaccharide <=> ADP + 2,3,2'3'-Tetrakis(3-hydroxytetradecanoyl)-D-glucosaminyl-1,6-beta-D-glucosamine 1,4'-bisphosphate (R04657, EC 2.7.1.130). Catalysed by tetraacyldisaccharide 4'-kinase: lpxK (clem_10940).
(7) 2,3,2'3'-Tetrakis(3-hydroxytetradecanoyl)-D-glucosaminyl-1,6-beta-D-glucosamine 1,4'-bisphosphate <=> 3-Deoxy-D-manno-octulosonyl-lipid IV(A). 2,3,2'3'-Tetrakis(3-hydroxytetradecanoyl)-D-glucosaminyl-1,6-beta-D-glucosamine 1,4'-bisphosphate + CMP-3-deoxy-D-manno-octulosonate <=> 3-Deoxy-D-manno-octulosonyl-lipid IV(A) + CMP (R04658, EC 2.4.99.12). Catalysed by 3-deoxy-D-manno-octulosonic-acid transferase: waaA (clem_10810).
(8) 3-Deoxy-D-manno-octulosonyl-lipid IV(A) <=> KDO2-lipid IVA. 3-Deoxy-D-manno-octulosonyl-lipid IV(A) + CMP-3-deoxy-D-manno-octulosonate <=> KDO2-lipid IVA + CMP (R05074, EC 2.4.99.13). Catalysed by 3-deoxy-D-manno-octulosonic-acid transferase: waaA.
(9) KDO2-lipid IVA <=> Lauroyl-KDO2-lipid IV(A). Dodecanoyl-[acyl-carrier protein] + KDO2-lipid IVA <=> Lauroyl-KDO2-lipid IV(A) + Acyl-carrier protein (R05146, EC 2.3.1.241). Catalysed by Kdo2-lipid IVA lauroyltransferase/acyltransferase: htrB (clem_13270).
(10) Lauroyl-KDO2-lipid IV(A) <=> KDO2-lipid A. Reaction R05075. No gene is listed for this step.

## Pentose phosphate pathway (Pentose phosphate cycle) (module M00004, partly present)
(1) beta-D-Glucose 6-phosphate <=> D-Glucono-1,5-lactone 6-phosphate. Reaction R02736 (zwf), as in step 1 of module M00008. Alternatively: beta-D-Glucose 6-phosphate + NAD+ <=> D-Glucono-1,5-lactone 6-phosphate + NADH + H+ (R10907, EC 1.1.1.363). Catalysed by glucose-6-phosphate 1-dehydrogenase: zwf.
(2) D-Glucono-1,5-lactone 6-phosphate <=> 6-Phospho-D-gluconate. Reaction R02035 (pgl), as in step 2 of module M00008.
(3) 6-Phospho-D-gluconate <=> D-Ribulose 5-phosphate. Reaction R01528 or R10221. No gene is listed for this step.
(4) D-Ribulose 5-phosphate <=> D-Xylulose 5-phosphate (R01529, EC 5.1.3.1). Catalysed by ribulose-phosphate 3-epimerase: rpe (clem_09650).
(5) From the product of step 3: D-Ribulose 5-phosphate <=> D-Ribose 5-phosphate. D-Ribose 5-phosphate <=> D-Ribulose 5-phosphate (R01056, EC 5.3.1.6). Catalysed by ribose 5-phosphate isomerase A: rpiA (clem_00680).
(6) D-Ribose 5-phosphate + D-Xylulose 5-phosphate <=> Sedoheptulose 7-phosphate + D-Glyceraldehyde 3-phosphate. Sedoheptulose 7-phosphate + D-Glyceraldehyde 3-phosphate <=> D-Ribose 5-phosphate + D-Xylulose 5-phosphate (R01641, EC 2.2.1.1). Catalysed by transketolase: tktA (clem_13810).
(7) Sedoheptulose 7-phosphate + D-Glyceraldehyde 3-phosphate <=> D-Erythrose 4-phosphate + D-Fructose 6-phosphate. Reaction R08575. No gene is listed for this step.
(8) D-Erythrose 4-phosphate + D-Xylulose 5-phosphate <=> D-Fructose 6-phosphate + D-Glyceraldehyde 3-phosphate. D-Fructose 6-phosphate + D-Glyceraldehyde 3-phosphate <=> D-Erythrose 4-phosphate + D-Xylulose 5-phosphate (R01067, EC 2.2.1.1). Catalysed by transketolase: tktA.
(9) D-Fructose 6-phosphate <=> alpha-D-Glucose 6-phosphate. Reaction R13199 (pgi), as in step 2 of module M00001.
(10) alpha-D-Glucose 6-phosphate <=> beta-D-Glucose 6-phosphate (R02739, EC 5.3.1.9). Catalysed by glucose-6-phosphate isomerase: pgi.

## Riboflavin biosynthesis, plants and bacteria, GTP => riboflavin/FMN/FAD (module M00125, partly present)
(1) GTP <=> 2,5-Diamino-6-(5-phospho-D-ribosylamino)pyrimidin-4(3H)-one. GTP + 4 H2O <=> Formate + 2,5-Diamino-6-(5-phospho-D-ribosylamino)pyrimidin-4(3H)-one + 2 Orthophosphate (R00425, EC 3.5.4.25). Catalysed by 3,4-dihydroxy 2-butanone 4-phosphate synthase / GTP cyclohydrolase II: ribBA (clem_07960).
(2) 2,5-Diamino-6-(5-phospho-D-ribosylamino)pyrimidin-4(3H)-one <=> 5-Amino-6-(5'-phosphoribosylamino)uracil. 2,5-Diamino-6-(5-phospho-D-ribosylamino)pyrimidin-4(3H)-one + H2O <=> 5-Amino-6-(5'-phosphoribosylamino)uracil + Ammonia (R03459, EC 3.5.4.26). Catalysed by diaminohydroxyphosphoribosylaminopyrimidine deaminase / 5-amino-6-(5-phosphoribosylamino)uracil reductase: ribD (clem_07970).
(3) 5-Amino-6-(5'-phosphoribosylamino)uracil <=> 5-Amino-6-(5'-phospho-D-ribitylamino)uracil. 5-Amino-6-(5'-phospho-D-ribitylamino)uracil + NADP+ <=> 5-Amino-6-(5'-phosphoribosylamino)uracil + NADPH + H+ (R03458, EC 1.1.1.193). Catalysed by diaminohydroxyphosphoribosylaminopyrimidine deaminase / 5-amino-6-(5-phosphoribosylamino)uracil reductase: ribD.
(4) 5-Amino-6-(5'-phospho-D-ribitylamino)uracil <=> 5-Amino-6-(1-D-ribitylamino)uracil. Reaction R07280. No gene is listed for this step.
(5) New starting compound: D-Ribulose 5-phosphate <=> L-3,4-Dihydroxybutan-2-one 4-phosphate. D-Ribulose 5-phosphate <=> L-3,4-Dihydroxybutan-2-one 4-phosphate + Formate (R07281, EC 4.1.99.12). Catalysed by 3,4-dihydroxy 2-butanone 4-phosphate synthase / GTP cyclohydrolase II: ribBA.
(6) 5-Amino-6-(1-D-ribitylamino)uracil + L-3,4-Dihydroxybutan-2-one 4-phosphate <=> 6,7-Dimethyl-8-(D-ribityl)lumazine. 5-Amino-6-(1-D-ribitylamino)uracil + L-3,4-Dihydroxybutan-2-one 4-phosphate <=> 6,7-Dimethyl-8-(D-ribityl)lumazine + 2 H2O + Orthophosphate (R04457, EC 2.5.1.78). Catalysed by 6,7-dimethyl-8-ribityllumazine synthase: ribH (clem_07955).
(7) 6,7-Dimethyl-8-(D-ribityl)lumazine <=> Riboflavin. 2 6,7-Dimethyl-8-(D-ribityl)lumazine <=> Riboflavin + 5-Amino-6-(1-D-ribitylamino)uracil (R00066, EC 2.5.1.9). Catalysed by riboflavin synthase: ribE (clem_07965).
(8) Riboflavin <=> FMN. ATP + Riboflavin <=> ADP + FMN (R00549, EC 2.7.1.26). Catalysed by riboflavin kinase / FMN adenylyltransferase: ribF (clem_04590).
(9) FMN <=> FAD. ATP + FMN <=> Diphosphate + FAD (R00161, EC 2.7.7.2). Catalysed by riboflavin kinase / FMN adenylyltransferase: ribF.

## De novo pyrimidine biosynthesis, glutamine (+ PRPP) => UMP (module M00051, partly present)
(1) L-Glutamine <=> Carbamoyl phosphate. 2 ATP + L-Glutamine + HCO3- + H2O <=> 2 ADP + Orthophosphate + L-Glutamate + Carbamoyl phosphate (R00575, EC 6.3.5.5). Catalysed by carbamoyl-phosphate synthase large subunit: carB (clem_10645); carbamoyl-phosphate synthase small subunit: carA (clem_11655).
(2) Carbamoyl phosphate <=> N-Carbamoyl-L-aspartate. Carbamoyl phosphate + L-Aspartate <=> Orthophosphate + N-Carbamoyl-L-aspartate (R01397, EC 2.1.3.2). Catalysed by aspartate carbamoyltransferase catalytic subunit: pyrB (clem_03430).
(3) N-Carbamoyl-L-aspartate <=> (S)-Dihydroorotate. (S)-Dihydroorotate + H2O <=> N-Carbamoyl-L-aspartate (R01993, EC 3.5.2.3). Catalysed by dihydroorotase: pyrC (clem_00590).
(4) (S)-Dihydroorotate <=> Orotate. (S)-Dihydroorotate + Quinone <=> Orotate + Hydroquinone (R01868, EC 1.3.5.2). Catalysed by dihydroorotate dehydrogenase: pyrD (clem_10955).
(5) Orotate + 5-Phospho-alpha-D-ribose 1-diphosphate <=> Orotidine 5'-phosphate. Orotidine 5'-phosphate + Diphosphate <=> Orotate + 5-Phospho-alpha-D-ribose 1-diphosphate (R01870, EC 2.4.2.10). Catalysed by orotate phosphoribosyltransferase: pyrE (clem_05070).
(6) Orotidine 5'-phosphate <=> UMP. Orotidine 5'-phosphate <=> UMP + CO2 (R00965, EC 4.1.1.23). Catalysed by orotidine-5'-phosphate decarboxylase: pyrF (clem_05800).

## Pyridoxal phosphate biosynthesis, erythrose-4P => pyridoxal-P (module M00124, partly present)
(1) D-Erythrose 4-phosphate <=> 4-Phospho-D-erythronate. Reaction R01825. No gene is listed for this step.
(2) 4-Phospho-D-erythronate <=> 2-Oxo-3-hydroxy-4-phosphobutanoate. 4-Phospho-D-erythronate + NAD+ <=> 2-Oxo-3-hydroxy-4-phosphobutanoate + NADH + H+ (R04210, EC 1.1.1.290). Catalysed by erythronate-4-phosphate dehydrogenase: pdxB (clem_04410).
(3) 2-Oxo-3-hydroxy-4-phosphobutanoate <=> O-Phospho-4-hydroxy-L-threonine. O-Phospho-4-hydroxy-L-threonine + 2-Oxoglutarate <=> 2-Oxo-3-hydroxy-4-phosphobutanoate + L-Glutamate (R05085, EC 2.6.1.52). Catalysed by phosphoserine aminotransferase: serC (clem_05765).
(4) O-Phospho-4-hydroxy-L-threonine <=> 2-Amino-3-oxo-4-phosphonooxybutyrate. O-Phospho-4-hydroxy-L-threonine + NAD+ <=> 2-Amino-3-oxo-4-phosphonooxybutyrate + NADH + H+ (R05681, EC 1.1.1.262). Catalysed by 4-hydroxythreonine-4-phosphate dehydrogenase: pdxA1 (clem_13580).
(5) 2-Amino-3-oxo-4-phosphonooxybutyrate <=> 3-Amino-2-oxopropyl phosphate. 2-Amino-3-oxo-4-phosphonooxybutyrate <=> 3-Amino-2-oxopropyl phosphate + CO2 (R07406, EC 1.1.1.262). Catalysed by 4-hydroxythreonine-4-phosphate dehydrogenase: pdxA1.
(6) 3-Amino-2-oxopropyl phosphate <=> Pyridoxine phosphate. 3-Amino-2-oxopropyl phosphate + 1-Deoxy-D-xylulose 5-phosphate <=> Pyridoxine phosphate + Orthophosphate + 2 H2O (R05838, EC 2.6.99.2). Catalysed by pyridoxine 5-phosphate synthase: pdxJ (clem_04645).
(7) Pyridoxine phosphate <=> Pyridoxal phosphate. Pyridoxine phosphate + Oxygen <=> Hydrogen peroxide + Pyridoxal phosphate (R00278, EC 1.4.3.5). Catalysed by pyridoxamine 5'-phosphate oxidase: pdxH_1 (clem_01735), pdxH_2 (clem_09740), pdxH_3 (clem_12380).

## Tyrosine degradation, tyrosine => homogentisate (module M00044, partly present)
(1) L-Tyrosine <=> 3-(4-Hydroxyphenyl)pyruvate. L-Tyrosine + 2-Oxoglutarate <=> 3-(4-Hydroxyphenyl)pyruvate + L-Glutamate (R00734, EC 2.6.1.1, 2.6.1.9). Catalysed by aspartate aminotransferase: aspC (clem_03830), clem_14605; histidinol-phosphate aminotransferase: hisC, hisC2.
(2) 3-(4-Hydroxyphenyl)pyruvate <=> Homogentisate. 3-(4-Hydroxyphenyl)pyruvate + Oxygen <=> Homogentisate + CO2 (R02521, EC 1.13.11.27). Catalysed by 4-hydroxyphenylpyruvate dioxygenase: lly (clem_09715).
(3) Homogentisate <=> 4-Maleylacetoacetate. Homogentisate + Oxygen <=> 4-Maleylacetoacetate (R02519, EC 1.13.11.5). Catalysed by homogentisate 1,2-dioxygenase: hmgA (clem_05495).
(4) 4-Maleylacetoacetate <=> 4-Fumarylacetoacetate (R03181, EC 5.2.1.2). Catalysed by maleylacetoacetate isomerase: nagL (clem_09725).
(5) 4-Fumarylacetoacetate <=> Acetoacetate + Fumarate. Acetoacetate + Fumarate <=> 4-Fumarylacetoacetate + H2O (R01364, EC 3.7.1.2). Catalysed by fumarylacetoacetate (FAA) hydrolase: clem_09720.

## Pantothenate biosynthesis, valine/L-aspartate => pantothenate (module M00119, partly present)
(1) L-Valine <=> 3-Methyl-2-oxobutanoic acid. L-Valine + 2-Oxoglutarate <=> 3-Methyl-2-oxobutanoic acid + L-Glutamate (R01214, EC 2.6.1.42). Catalysed by branched-chain amino acid aminotransferase: ilvE.
(2) 3-Methyl-2-oxobutanoic acid <=> 2-Dehydropantoate. 5,10-Methylenetetrahydrofolate + 3-Methyl-2-oxobutanoic acid + H2O <=> Tetrahydrofolate + 2-Dehydropantoate (R01226, EC 2.1.2.11). Catalysed by 3-methyl-2-oxobutanoate hydroxymethyltransferase: panB (clem_01620).
(3) 2-Dehydropantoate <=> (R)-Pantoate. Reaction R02472. No gene is listed for this step.
(4) New starting compound: L-Aspartate <=> beta-Alanine. L-Aspartate <=> beta-Alanine + CO2 (R00489, EC 4.1.1.11). Catalysed by aspartate 1-decarboxylase: panD (clem_13245).
(5) (R)-Pantoate + beta-Alanine <=> Pantothenate. ATP + (R)-Pantoate + beta-Alanine <=> AMP + Diphosphate + Pantothenate (R02473, EC 6.3.2.1). Catalysed by pantoate--beta-alanine ligase: panC (clem_01615).

## C5 isoprenoid biosynthesis, mevalonate pathway (module M00095, partly present)
(1) Acetyl-CoA <=> Acetoacetyl-CoA. Reaction R00238 (pcaF, fadI, thlA, fadA), as in step 28 of module M00087.
(2) Acetoacetyl-CoA + Acetyl-CoA <=> (S)-3-Hydroxy-3-methylglutaryl-CoA. Reaction R01978. No gene is listed for this step.
(3) (S)-3-Hydroxy-3-methylglutaryl-CoA <=> (R)-Mevalonate. Reaction R02082. No gene is listed for this step.
(4) (R)-Mevalonate <=> (R)-5-Phosphomevalonate. ATP + (R)-Mevalonate <=> ADP + (R)-5-Phosphomevalonate (R02245, EC 2.7.1.36). Catalysed by mevalonate kinase: clem_02860.
(5) (R)-5-Phosphomevalonate <=> (R)-5-Diphosphomevalonate. Reaction R03245. No gene is listed for this step.
(6) (R)-5-Diphosphomevalonate <=> Isopentenyl diphosphate. ATP + (R)-5-Diphosphomevalonate <=> ADP + Orthophosphate + Isopentenyl diphosphate + CO2 (R01121, EC 4.1.1.33). Catalysed by diphosphomevalonate decarboxylase: clem_02865.
(7) Isopentenyl diphosphate <=> Dimethylallyl diphosphate (R01123, EC 5.3.3.2). Catalysed by isopentenyl-diphosphate Delta-isomerase: fni (clem_02915).

## Ketone body biosynthesis, acetyl-CoA => acetoacetate/3-hydroxybutyrate/acetone (module M00088, partly present)
(1) Acetyl-CoA <=> Acetoacetyl-CoA. Reaction R00238 (pcaF, fadI, thlA, fadA), as in step 28 of module M00087.
(2) Acetoacetyl-CoA + Acetyl-CoA <=> (S)-3-Hydroxy-3-methylglutaryl-CoA. Reaction R01978. No gene is listed for this step.
(3) (S)-3-Hydroxy-3-methylglutaryl-CoA <=> Acetoacetate + Acetyl-CoA. Reaction R01360 (yngG), as in step 8 of module M00036.
(4) Acetoacetate <=> (R)-3-Hydroxybutanoate. (R)-3-Hydroxybutanoate + NAD+ <=> Acetoacetate + NADH + H+ (R01361, EC 1.1.1.30). Catalysed by 3-hydroxybutyrate dehydrogenase: bdhA (clem_10465).
(5) From the product of step 3: Acetoacetate <=> Acetone. Acetoacetate <=> Acetone + CO2 (R01366, EC 4.1.1.4). Catalysed by acetoacetate decarboxylase: adc (clem_10470).

## Adenine ribonucleotide degradation, AMP => Urate (module M00958, partly present)
(1) AMP <=> IMP. Reaction R00181. No gene is listed for this step.
